One subsystem of AGORA2 Staphylococcus aureus M1167, a genome-scale metabolic model of Staphylococcus aureus M1167, version 2.01: 33 reactions and 33 genes.

1. 6-phospho-beta-glucosidase, EC 3.2.1.86
   H2O + Salicin 6-phosphate → 2-(Hydroxymethyl)phenol + D-Glucose 6-phosphate  (cytosol)
   Genes: U5W_RS05130

2. alpha-D-Glucose 6-phosphate ketol-isomerase, EC 5.3.1.9
   D-Glucose 6-phosphate ⇌ beta-D-glucose 6-phosphate  (cytosol)
   Genes: U5W_RS08265

3. beta-D-Glucose 6-phosphate ketol-isomerase, EC 5.3.1.9
   beta-D-glucose 6-phosphate ⇌ D-Fructose 6-phosphate  (cytosol)
   Genes: U5W_RS08265

4. Phosphofructokinase, EC 2.7.1.11
   ATP + D-Fructose 6-phosphate → ADP + D-Fructose 1,6-bisphosphate + H+  (cytosol)
   Genes: 1158471.3.1573_22.peg

5. Fructose-Bisphosphate Aldolase, EC 4.1.2.13
   D-Fructose 1,6-bisphosphate ⇌ Dihydroxyacetone phosphate + Glyceraldehyde 3-phosphate  (cytosol)
   Genes: 1158471.3.2043_5.peg or 1158471.3.2515_4.peg

6. Triose-Phosphate Isomerase, EC 5.3.1.1
   Dihydroxyacetone phosphate ⇌ Glyceraldehyde 3-phosphate  (cytosol)
   Genes: 1158471.3.693_45.peg

7. Glyceraldehyde-3-Phosphate Dehydrogenase, EC 1.2.1.12, 1.2.1.59
   Glyceraldehyde 3-phosphate + NAD+ + phosphate ⇌ 3-Phospho-D-glyceroyl phosphate + H+ + NADH  (cytosol)

8. Acylphosphatase, EC 3.6.1.7
   3-Phospho-D-glyceroyl phosphate + H2O → 3-Phospho-D-glycerate + H+ + phosphate  (cytosol)
   Genes: U5W_RS10450

9. Phosphoglycerate Kinase, EC 2.7.2.3
   3-Phospho-D-glycerate + ATP ⇌ 3-Phospho-D-glyceroyl phosphate + ADP  (cytosol)
   Genes: 1158471.3.692_30.peg

10. D-Glyceraldehyde-3-phosphate:NADP+ oxidoreductase(phosphorylating), EC 1.2.1.13, 1.2.1.59
   Glyceraldehyde 3-phosphate + NADP+ + phosphate ⇌ 3-Phospho-D-glyceroyl phosphate + H+ + NADPH  (cytosol)
   Genes: 1158471.3.1562_15.peg or 1158471.3.1800_12.peg

11. Phosphoglycerate Mutase, EC 5.4.2.1, 5.4.2.11, 5.4.2.12
   D-Glycerate 2-phosphate ⇌ 3-Phospho-D-glycerate  (cytosol)
   Genes: 1158471.3.2331_33.peg or 1158471.3.694_34.peg

12. Fructose-Bisphosphatase, EC 3.1.3.11
   D-Fructose 1,6-bisphosphate + H2O → D-Fructose 6-phosphate + phosphate  (cytosol)
   Genes: 1158471.3.2422_9.peg

13. Glucose-6-Phosphate Isomerase, EC 5.3.1.9
   D-Glucose 6-phosphate ⇌ D-Fructose 6-phosphate  (cytosol)
   Genes: 1158471.3.831_27.peg

14. Phosphoglucomutase, EC 5.4.2.2, 5.4.2.5, 5.4.2.8
   D-Glucose 1-phosphate ⇌ D-Glucose 6-phosphate  (cytosol)

15. Salicin 6 phosphate glucohydrolase, EC 3.2.1.86
   H2O + Salicin 6-phosphate → 2-(Hydroxymethyl)phenol + beta-D-glucose 6-phosphate  (cytosol)
   Genes: U5W_RS05130

16. Arbutin 6-phosphate glucohydrolase, EC 3.2.1.86
   Arbutin 6-phosphate + H2O → D-Glucose 6-phosphate + Hydroquinone  (cytosol)
   Genes: U5W_RS05130

17. Arbutin 6-phosphate glucohydrolase, EC 3.2.1.86
   Arbutin 6-phosphate + H2O → beta-D-glucose 6-phosphate + Hydroquinone  (cytosol)
   Genes: U5W_RS05130

18. alcohol dehydrogenase (ethanol), EC 1.1.1.1, 1.1.1.71
   Ethanol + NAD+ ⇌ Acetaldehyde + H+ + NADH  (cytosol)
   Genes: U5W_RS04545 or U5W_RS06725

19. Aldehyde Dehydrogenase (Acetaldehyde, NAD), EC 1.2.1.3, 1.2.1.5
   Acetaldehyde + H2O + NAD+ → Acetate + 2 H+ + NADH  (cytosol)
   Genes: U5W_RS14375 or U5W_RS13185

20. Acetyl Coenzyme A Synthetase, EC 6.2.1.1
   Acetate + ATP + CoA → Acetyl-CoA + AMP + Diphosphate  (cytosol)
   Genes: U5W_RS12060

21. pyruvate dehydrogenase (dihydrolipoamide) reversible, EC 2.3.1.12
   S-Acetyldihydrolipoamide + CoA ⇌ Acetyl-CoA + dihydrolipoamide  (cytosol)
   Genes: U5W_RS08910

22. pyruvate dehydrogenase (dihydrolipoamide dehydrogenase), EC 1.8.1.4
   dihydrolipoamide + NAD+ → H+ + lipoamide + NADH  (cytosol)
   Genes: U5W_RS10995 or U5W_RS08915 or U5W_RS06670

23. Thiamin diphosphate carboxylase
   Acetaldehyde + Thiamine diphosphate ⇌ Hydroxy ethyl Thiamin diphosphate  (cytosol)
   Genes: U5W_RS04745

24. aldehyde dehydrogenase D glyceraldehyde NAD
   D-Glyceraldehyde + H2O + NAD+ → D-glycerate + 2 H+ + NADH  (cytosol)
   Genes: U5W_RS13185 or U5W_RS14375

25. 6-phospho-beta-glucosidase, EC 3.2.1.86
   6-Phospho-beta-D-glucosyl-(1,4)-D-glucose + H2O → D-Glucose 6-phosphate + D-glucose  (cytosol)
   Genes: U5W_RS05130

26. aldose 1-epimerase (glucose), reversible, EC 5.1.3.3
   beta D-glucose ⇌ D-glucose  (cytosol)
   Genes: U5W_RS15435

27. Hexokinase (D-Glucose:ATP), EC 2.7.1.1, 2.7.1.2
   ATP + D-glucose → ADP + D-Glucose 6-phosphate + H+  (cytosol)
   Genes: U5W_RS11135

28. Enolase, EC 4.2.1.11
   D-Glycerate 2-phosphate ⇌ H2O + Phosphoenolpyruvate  (cytosol)
   Genes: 1158471.3.695_3.peg

29. Pyruvate Kinase, EC 2.7.1.40
   ADP + H+ + Phosphoenolpyruvate → ATP + Pyruvate  (cytosol)
   Genes: 1158471.3.1572_36.peg

30. L-Lactate Dehydrogenase, EC 1.1.1.27
   L-lactate + NAD+ ⇌ H+ + NADH + Pyruvate  (cytosol)
   Genes: U5W_RS16720 or U5W_RS05005

31. fructose-1-phosphate kinase, EC 2.7.1.56
   ATP + D-Fructose 1-phosphate → ADP + D-Fructose 1,6-bisphosphate + H+  (cytosol)
   Genes: U5W_RS07190 and U5W_RS14745

32. ATPD-glucose 6-phosphotransferase, EC 2.7.1.1
   ATP + beta D-glucose → ADP + beta-D-glucose 6-phosphate + H+  (cytosol)
   Genes: U5W_RS11135

33. Phosphofructokinase, EC 2.7.1.11
   ATP + D-Tagatose 6-phosphate → ADP + H+ + D-Tagatose 1,6-biphosphate  (cytosol)
   Genes: (U5W_RS14745 and U5W_RS07190) or U5W_RS11890

Genes: U5W_RS05130, U5W_RS12060, U5W_RS10450, U5W_RS04545, U5W_RS06725, U5W_RS14375, U5W_RS13185, 1158471.3.695_3.peg, 1158471.3.2043_5.peg, 1158471.3.2515_4.peg, 1158471.3.2422_9.peg, U5W_RS07190, U5W_RS14745, U5W_RS08265, U5W_RS15435, 1158471.3.1562_15.peg, 1158471.3.1800_12.peg, U5W_RS11135, U5W_RS16720, U5W_RS05005, U5W_RS08910, U5W_RS10995, U5W_RS08915, U5W_RS06670, 1158471.3.1573_22.peg, U5W_RS11890, 1158471.3.831_27.peg, 1158471.3.692_30.peg, 1158471.3.2331_33.peg, 1158471.3.694_34.peg, 1158471.3.1572_36.peg, U5W_RS04745, 1158471.3.693_45.peg

Subsystem: Glycolysis/gluconeogenesis